One subsystem of AGORA2 Vagococcus fluvialis bH819, a genome-scale metabolic model of Vagococcus fluvialis bH819, version 2.01: 11 reactions and 7 genes.

1. DCMP Deaminase, EC 3.5.4.12
   dCMP + H2O + H+ <-> dUMP + Ammonium  (cytosol)
   Genes: FM121_RS11530

2. 5-Nucleotidase (dUMP), EC 3.1.3.5, 3.1.3.89
   dUMP + H2O -> Deoxyuridine + phosphate  (cytosol)
   Genes: FM121_RS11260 or FM121_RS08330

3. DUTP Diphosphatase, EC 3.6.1.-, 3.6.1.23, 3.6.1.9
   dUTP + H2O -> dUMP + H+ + Diphosphate  (cytosol)
   Genes: FM121_RS03710

4. 5-Nucleotidase (UMP), EC 3.1.3.5
   H2O + UMP -> phosphate + Uridine  (cytosol)
   Genes: FM121_RS08330 or FM121_RS11260

5. Pyrimidine-Nucleoside Phosphorylase (Uracil), EC 2.4.2.2, 2.4.2.3
   phosphate + Uridine <-> alpha-D-Ribose 1-phosphate + uracil  (cytosol)
   Genes: FM121_RS09465

6. pyrimidine nucleoside phosphorylase cytosine, EC 2.4.2.2
   cytosine + alpha-D-Ribose 1-phosphate <-> Cytidine + phosphate  (cytosol)
   Genes: FM121_RS09465

7. Cytidine Deaminase, EC 3.5.4.5
   Cytidine + H2O + H+ -> Ammonium + Uridine  (cytosol)
   Genes: FM121_RS06095 or FM121_RS09470

8. 5-Nucleotidase (dCMP), EC 3.1.3.5, 3.1.3.89
   dCMP + H2O -> Deoxycytidine + phosphate  (cytosol)
   Genes: FM121_RS11260 or FM121_RS08330

9. Deoxycytidine Deaminase, EC 3.5.4.5
   Deoxycytidine + H2O + H+ -> Deoxyuridine + Ammonium  (cytosol)
   Genes: FM121_RS09470 or FM121_RS06095

10. 5-Nucleotidase (CMP), EC 3.1.3.5, 3.1.3.91
   CMP + H2O -> Cytidine + phosphate  (cytosol)
   Genes: FM121_RS11260 or FM121_RS08330

11. 5-Nucleotidase (dTMP), EC 3.1.3.35, 3.1.3.5, 3.1.3.89
   dTMP + H2O -> phosphate + Thymidine  (cytosol)
   Genes: FM121_RS08330 or FM121_RS11260

Subsystem: Pyrimidine catabolism